Methionine and cysteine metabolism in Kocuria palustris PEL
Subsystem of AGORA2 Kocuria palustris PEL, a genome-scale metabolic model of Kocuria palustris PEL, version 2.01. It holds 22 reactions and 27 genes.
Reactions are grouped by the subsystem they have in other AGORA2 strains.

- 5 Methyltetrahydropteroyltri L glutamate + S-Adenosyl-L-homocysteine + H+ <-> S-Adenosyl-L-methionine + Tetrahydropteroyltri L glutamate in the cytoplasm. Methyltransferase (EC 2.1.1.-), encoded by g.25806.CDS.341. MetaNetX MNXR29256.
- S-Adenosyl-L-homocysteine + H2O <-> Adenine + S-Ribosyl-L-homocysteine in the cytoplasm. S-adenosylhomocysteine nucleosidase reversible (EC 3.2.2.9), encoded by g.25806.CDS.1202 and g.25806.CDS.1202. MetaNetX MNXR579.
- Acetyl-CoA + L-homoserine <-> O-Acetyl-L-homoserine + CoA in the cytoplasm. homoserine O-trans-acetylase (EC 2.3.1.31), encoded by 1236550.3.1434.peg. MetaNetX MNXR3046.
- O-Acetyl-L-homoserine + Hydrogen sulfide -> Acetate + H+ + L-homocysteine in the cytoplasm. O-acetylhomoserine (thiol)-lyase (EC 2.5.1.49), encoded by 1236550.3.1435.peg or 1236550.3.2394.peg or 1236550.3.642.peg. MetaNetX MNXR30666.
- O-Acetyl-L-homoserine + Reduced thioredoxin + thiosulfate(2-) <-> Acetate + H+ + L-homocysteine + Sulfite + Oxidized thioredoxin in the cytoplasm. O-Acetyl-L-homoserine acetate-lyase (EC 2.5.1.49), encoded by 1236550.3.peg.1435 or 1236550.3.peg.2394 or 1236550.3.peg.642. MetaNetX MNXR93985.
- O-Acetyl-L-serine + Reduced thioredoxin + thiosulfate(2-) <-> Acetate + L-cysteine + H+ + Sulfite + Oxidized thioredoxin in the cytoplasm. cysteine synthase (Thiosulfate) (EC 2.5.1.47), encoded by 1236550.3.peg.1721 or 1236550.3.peg.1729. MetaNetX MNXR82091.
- L-cysteine + H2O -> Hydrogen sulfide + Ammonium + Pyruvate in the cytoplasm. Cysteine Desulfhydrase (EC 4.4.1.1), encoded by g.25806.CDS.2106. MetaNetX MNXR82085.
- O-Acetyl-L-serine + Hydrogen sulfide -> Acetate + L-cysteine + H+ in the cytoplasm. cysteine synthase (EC 2.5.1.47), encoded by 1236550.3.1721_5.peg or 1236550.3.1729_5.peg. MetaNetX MNXR30965.
- O-Acetyl-L-homoserine + L-cysteine -> Acetate + L-cystathionine + H+ in the cytoplasm. O-Acetyl-L-homoserine succinate-lyase (adding cysteine) (EC 2.5.1.48), encoded by 1236550.3.619.peg. MetaNetX MNXR79604.
- L-cystathionine + H2O -> 2-Oxobutanoate + L-cysteine + Ammonium in the cytoplasm. Cystathionine G-Lyase (EC 4.4.1.1), encoded by g.25806.CDS.2106. Rhea 14008; KEGG R01001; MetaNetX MNXR97012.
- L-cysteine + O-Succinyl-L-homoserine <-> L-cystathionine + H+ + Succinate in the cytoplasm. O-succinylhomoserine lyase reversible (EC 4.2.99.9), encoded by 1236550.3.peg.619. MetaNetX MNXR15065.
- Hydrogen sulfide + O-Succinyl-L-homoserine -> H+ + L-homocysteine + Succinate in the cytoplasm. O-succinylhomoserine lyase (H2S), irreversible (EC 4.2.99.9), encoded by 1236550.3.peg.619. MetaNetX MNXR32404.
- L-homocysteine + L-serine -> L-cystathionine + H2O in the cytoplasm. Cystathionine Beta-Synthase (EC 4.2.1.22), encoded by 1236550.3.1721_5.peg or 1236550.3.1729_5.peg. Rhea 10115; KEGG R01290; MetaNetX MNXR97019.
- 5 Methyltetrahydropteroyltri L glutamate + L-homocysteine -> L-methionine + Tetrahydropteroyltri L glutamate in the cytoplasm. 5 methyltetrahydropteroyltriglutamate homocysteine S methyltransferase (EC 2.1.1.14), encoded by 1236550.3.987_18.peg. MetaNetX MNXR7613.
- ATP + H2O + L-methionine -> S-Adenosyl-L-methionine + phosphate + Diphosphate in the cytoplasm. Methionine Adenosyltransferase (EC 2.5.1.6), encoded by g.25806.CDS.85. Rhea 21083; KEGG R00177; MetaNetX MNXR101407.
- L-Methionine Sulfoxide + Reduced thioredoxin <-> H2O + L-methionine + Oxidized thioredoxin in the cytoplasm. L-methionine-S-oxide reductase, reversible (EC 1.8.4.13, 1.8.4.14), encoded by g.25806.CDS.1125. MetaNetX MNXR83306.
- 3-Mercaptolactate + NAD+ <-> H+ + 3-mercaptopyruvate + NADH in the cytoplasm. 3-Mercaptolactate:NAD+ Oxidoreductase (EC 1.1.1.27), encoded by g.25806.CDS.320 or g.25806.CDS.1719. MetaNetX MNXR69411.
- hydrogen cyanide + 3-mercaptopyruvate -> H+ + Pyruvate + thiocyanate in the cytoplasm. 3-Mercaptopyruvate Sulfurtransferase (EC 2.8.1.2), encoded by g.25806.CDS.1267. KEGG R03106; MetaNetX MNXR101422.
- Phosphoadenosine phosphosulfate + Reduced thioredoxin -> 2 H+ + adenosine 3,5-bismonophosphate(4-) + Sulfite + Oxidized thioredoxin in the cytoplasm. RE3009C, encoded by g.25806.CDS.393 and g.25806.CDS.393. MetaNetX MNXR83571.
- Acetyl-CoA + L-serine -> O-Acetyl-L-serine + CoA in the cytoplasm. Serine acetyltransferase (EC 2.3.1.30), encoded by 1236550.3.1720_1.peg or 1236550.3.2477_4.peg. MetaNetX MNXR4808.
- H2O + O-Succinyl-L-homoserine -> 2-Oxobutanoate + H+ + Ammonium + Succinate in the cytoplasm. O-succinylhomoserine lyase (elimination), encoded by g.25806.CDS.228.
- L-serine -> Ammonium + Pyruvate in the cytoplasm. L-Serine Ammonia-Lyase Ec:4.3.1.17, encoded by g.25806.CDS.709. MetaNetX MNXR84190.